Alanine, aspartate and glutamate metabolism in Anaerococcus tetradius
Subsystem of 33036.3 (emmamglass/ProbioticsAndWomensHealth), a genome-scale metabolic model of Anaerococcus tetradius. It holds 12 reactions and 17 genes.
The model file names no subsystems; reactions are grouped by the subsystem or pathway that their identifiers have in BiGG, VMH, KEGG or MetaCyc, so a group may be only a fragment of its pathway.
The model names genes by KEGG entries, such as apr:Apre_1444. These are probably homologs, not this organism's own genes.

reaction | equation | compartment | EC | gene rule | PMID
rxn00340_c: L-Aspartate:ammonia ligase (AMP-forming) | ATP + NH3 + L-Aspartate → L-Asparagine + PPi + AMP + 2 H+ | cytosol | 6.3.1.1, 6.3.5.4 | apr:Apre_1444 | -
rxn00347_c: L-Aspartate ammonia-lyase | L-Aspartate ⇌ NH3 + Fumarate | cytosol | 3.5.1.38, 4.3.1.1 | apr:Apre_0092 | -
rxn27716_c: 2-(Nomega-L-arginino)succinate arginine-lyase (fumarate-forming) | L-Argininosuccinate ⇌ L-Arginine + Fumarate | cytosol | 4.3.2.1 | dav:DESACE_00540 or apr:Apre_0488 | -
rxn27717_c: ARGSS | ATP + L-Aspartate + Citrulline → PPi + AMP + 2 H+ + L-Argininosuccinate | cytosol | 6.3.4.5 | apr:Apre_0487 | -
rxn32053_c: L-ASPARTATE-OXIDASE-RXN | H2O + O2 + L-Aspartate → NH3 + H2O2 + Oxaloacetate | cytosol | 1.4.3.16, 1.4.3.2 | phar:NCTC13077_01352 | -
rxn00278_c: L-Alanine:NAD+ oxidoreductase (deaminating) | H2O + NAD + L-Alanine ⇌ NADH + NH3 + Pyruvate + H+ | cytosol | 1.4.1.1 | - | -
rxn19836_c: Glutamate-Ammonia Ligase | NH3 + ATP + L-Glutamate → ADP + Phosphate + L-Glutamine + H+ | cytosol | 6.3.1.2 | apr:Apre_0442 | -
rxn30680_c: GLUN | H2O + L-Glutamine → NH3 + L-Glutamate | cytosol | 3.5.1.2, 3.5.1.38, 6.3.5.4 | haxi:HAALTHF_04080n or apr:Apre_0305 or mpl:Mpal_0836 | -
rxn27889_c: GOGAT | NADP + 2 L-Glutamate ⇌ 2-Oxoglutarate + NADPH + L-Glutamine + H+ | cytosol | 1.4.1.13 | apr:Apre_0550 or sva:SVA_2724 or clj:CLJU_c37240 | -
rxn27887_c: Glutamate Dehydrogenase 2 | H2O + NADP + L-Glutamate ⇌ NADPH + NH3 + 2-Oxoglutarate + H+ | cytosol | 1.4.1.3, 1.4.1.4 | apr:Apre_0550 or sva:SVA_2724 or clj:CLJU_c37240 | -
rxn19827_c: L-Glutamate:NAD+ oxidoreductase (deaminating) | H2O + NAD + L-Glutamate ⇌ NADH + NH3 + 2-Oxoglutarate + H+ | cytosol | 1.4.1.2, 1.4.1.3, 1.4.1.4 | apr:Apre_0188 | -
rxn32371_c: Glucosamine--Fructose-6-Phosphate Aminotransferase (Isomerizing) | D-fructose-6-phosphate + L-Glutamine ⇌ L-Glutamate + D-Glucosamine phosphate | cytosol | 2.6.1.16 | tle:Tlet_1486 or apr:Apre_0021 or pbj:VN24_15070 | -